Cardiolipin Biosynthesis CL(14:0/22:5(7Z,10Z,13Z,16Z,19Z)/18:1(9Z)/20:2(11Z,14Z)) (SMP0221199, PW222892)

Organism: Homo sapiens
Category: Metabolite Pathway / Metabolic

Description:
Cardiolipin (CL) is an important component of the inner mitochondrial membrane where it constitutes about 20% of the total lipid composition. It is essential for the optimal function of numerous enzymes that are involved in mitochondrial energy metabolism (Wikipedia). Cardiolipin biosynthesis occurs mainly in the mitochondria, but there also exists an alternative synthesis route for CDP-diacylglycerol that takes place in the endoplasmic reticulum. This second route may supplement this pathway. All membrane-localized enzymes are coloured dark green in the image. First, dihydroxyacetone phosphate (or glycerone phosphate) from glycolysis is used by the cytosolic enzyme glycerol-3-phosphate dehydrogenase [NAD(+)] to synthesize sn-glycerol 3-phosphate. Second, the mitochondrial outer membrane enzyme glycerol-3-phosphate acyltransferase esterifies an acyl-group to the sn-1 position of sn-glycerol 3-phosphate to form 1-acyl-sn-glycerol 3-phosphate (lysophosphatidic acid or LPA). Third, the enzyme 1-acyl-sn-glycerol-3-phosphate acyltransferase converts LPA into phosphatidic acid (PA or 1,2-diacyl-sn-glycerol 3-phosphate) by esterifying an acyl-group to the sn-2 position of the glycerol backbone. PA is then transferred to the inner mitochondrial membrane to continue cardiolipin synthesis. Fourth, magnesium-dependent phosphatidate cytidylyltransferase catalyzes the conversion of PA into CDP-diacylglycerol. Fifth, CDP-diacylglycerol--glycerol-3-phosphate 3-phosphatidyltransferase synthesizes phosphatidylglycerophosphate (PGP). Sixth, phosphatidylglycerophosphatase and protein-tyrosine phosphatase dephosphorylates PGP to form phosphatidylglycerol (PG). Last, cardiolipin synthase catalyzes the synthesis of cardiolipin by transferring a phosphatidyl group from a second CDP-diacylglycerol to PG. It requires a divalent metal cation cofactor.

Proteins:
Glycerol-3-phosphate dehydrogenase [NAD(+)], cytoplasmic (GPD1, P21695); 1-Acyl-sn-glycerol-3-phosphate acyltransferase epsilon (AGPAT5, Q9NUQ2); Phosphatidate cytidylyltransferase 2 (CDS2, O95674); CDP-diacylglycerol--glycerol-3-phosphate 3-phosphatidyltransferase, mitochondrial (PGS1, Q32NB8); Phosphatidylglycerophosphatase and protein-tyrosine phosphatase 1 (PTPMT1, Q8WUK0); Cardiolipin synthase (CRLS1, Q9UJA2); Glycerol-3-phosphate acyltransferase

Genes in the diagram:
GPAM

Metabolites:
CDP-DG(14:0/18:1(9Z)); Coenzyme A; Cytidine monophosphate; Cytidine triphosphate; Dihydroxyacetone phosphate; Glycerol 3-phosphate; Hydrogen Ion; LysoPA(14:0/0:0); NAD; NADH; Oleoyl-CoA; PA(14:0/18:1(9Z)); PG(16:0/16:0); PGP(14:0/18:1(9Z)); Phosphate; Pyrophosphate; Tetradecanoyl-CoA ; Water

Reactions among these elements:
1. Dihydroxyacetone phosphate + NADH => Glycerol 3-phosphate + NAD; catalyst: Glycerol-3-phosphate dehydrogenase [NAD(+)], cytoplasmic (GPD1)
2. CDP-DG(14:0/18:1(9Z)) + Glycerol 3-phosphate => PGP(14:0/18:1(9Z)) + Cytidine monophosphate; catalyst: CDP-diacylglycerol--glycerol-3-phosphate 3-phosphatidyltransferase, mitochondrial
3. Tetradecanoyl-CoA  + Glycerol 3-phosphate => Coenzyme A + LysoPA(14:0/0:0); catalyst: Glycerol-3-phosphate acyltransferase (GPAM), glycerol-3-phosphate acyltransferase
4. LysoPA(14:0/0:0) + Oleoyl-CoA => Coenzyme A + PA(14:0/18:1(9Z)); catalyst: 1-Acyl-sn-glycerol-3-phosphate acyltransferase epsilon

References:
PMID 16678169, PMID 21173190, PMID 22409430, PMID 18238778, PMID 16460752, PMID 24549054, PMID 7772607, PMID 14702039, PMID 17974005